Cardiolipin Biosynthesis CL(22:5(4Z,7Z,10Z,13Z,16Z)/18:4(6Z,9Z,12Z,15Z)/18:4(6Z,9Z,12Z,15Z)/20:2(11Z,14Z)) (SMP0327195)

Organism: Mus musculus
Category: Metabolite Pathway / Metabolic

Summary:
Cardiolipin (CL) is an important component of the inner mitochondrial membrane where it constitutes about 20% of the total lipid composition. It is essential for the optimal function of numerous enzymes that are involved in mitochondrial energy metabolism (Wikipedia). Cardiolipin biosynthesis occurs mainly in the mitochondria, but there also exists an alternative synthesis route for CDP-diacylglycerol that takes place in the endoplasmic reticulum. This second route may supplement this pathway. All membrane-localized enzymes are coloured dark green in the image. First, dihydroxyacetone phosphate (or glycerone phosphate) from glycolysis is used by the cytosolic enzyme glycerol-3-phosphate dehydrogenase [NAD(+)] to synthesize sn-glycerol 3-phosphate. Second, the mitochondrial outer membrane enzyme glycerol-3-phosphate acyltransferase esterifies an acyl-group to the sn-1 position of sn-glycerol 3-phosphate to form 1-acyl-sn-glycerol 3-phosphate (lysophosphatidic acid or LPA). Third, the enzyme 1-acyl-sn-glycerol-3-phosphate acyltransferase converts LPA into phosphatidic acid (PA or 1,2-diacyl-sn-glycerol 3-phosphate) by esterifying an acyl-group to the sn-2 position of the glycerol backbone. PA is then transferred to the inner mitochondrial membrane to continue cardiolipin synthesis. Fourth, magnesium-dependent phosphatidate cytidylyltransferase catalyzes the conversion of PA into CDP-diacylglycerol. Fifth, CDP-diacylglycerol--glycerol-3-phosphate 3-phosphatidyltransferase synthesizes phosphatidylglycerophosphate (PGP). Sixth, phosphatidylglycerophosphatase and protein-tyrosine phosphatase dephosphorylates PGP to form phosphatidylglycerol (PG). Last, cardiolipin synthase catalyzes the synthesis of cardiolipin by transferring a phosphatidyl group from a second CDP-diacylglycerol to PG. It requires a divalent metal cation cofactor.

Proteins:
Glycerol-3-phosphate dehydrogenase [NAD(+)], cytoplasmic (Gpd1, P13707); Glycerol-3-phosphate dehydrogenase [NAD(+)], cytoplasmic (Gpd1, Q5DTS5); 1-Acyl-sn-glycerol-3-phosphate acyltransferase epsilon (Agpat5, Q9D1E8); 1-acyl-sn-glycerol-3-phosphate acyltransferase epsilon (Agpat5, Q8CGN6); Phosphatidate cytidylyltransferase 2 (Cds2, Q99L43); Phosphatidate cytidylyltransferase 2 (Cds2, Q6NSU1); CDP-diacylglycerol--glycerol-3-phosphate 3-phosphatidyltransferase, mitochondrial (Pgs1, Q8BHF7); CDP-diacylglycerol--glycerol-3-phosphate 3-phosphatidyltransferase, mitochondrial (Pgs1, Q8R4R7); Phosphatidylglycerophosphatase and protein-tyrosine phosphatase 1 (Ptpmt1, Q66GT5); Phosphatidylglycerophosphatase and protein-tyrosine phosphatase 1 (Ptpmt1, Q9D622); Glycerol-3-phosphate acyltransferase; Cardiolipin synthase

Genes in the diagram:
Gpam, Crls1

Metabolites:
Coenzyme A; Cytidine monophosphate; Cytidine triphosphate; Dihydroxyacetone phosphate; Glycerol 3-phosphate; Hydrogen Ion; LysoPA(22:5(4Z,7Z,10Z,13Z,16Z)/0:0); NAD; NADH; Osbondoyl-CoA; PA(22:5(4Z,7Z,10Z,13Z,16Z)/18:4(6Z,9Z,12Z,15Z)); PG(16:0/16:0); Phosphate; Pyrophosphate; Stearidonoyl-CoA; Water

Reactions among these elements:
1. Dihydroxyacetone phosphate + NADH => Glycerol 3-phosphate + NAD; catalyst: Glycerol-3-phosphate dehydrogenase [NAD(+)], cytoplasmic (Gpd1)
2. Osbondoyl-CoA + Glycerol 3-phosphate => Coenzyme A + LysoPA(22:5(4Z,7Z,10Z,13Z,16Z)/0:0); catalyst: Glycerol-3-phosphate acyltransferase (Gpam)

References:
PMID 3027100, PMID 3755721, PMID 3015943, PMID 1721057, PMID 16682971, PMID 16141072